Pathway: Lipoic acid metabolism - Streptococcus constellatus subsp. pharyngis C1050
KEGG pathway scg00785
Organism: Streptococcus constellatus subsp. pharyngis C1050 (Prokaryotes > Bacteria > Bacilli > Streptococcus)
Genes are placed on KEGG's reference pathway by orthology. The organism may not use every step.
Class: Metabolism > Metabolism of cofactors and vitamins

Pyruvate oxidation, pyruvate => acetyl-CoA (module M00307, complete in this genome):
1) Pyruvate + Thiamin diphosphate => 2-(alpha-Hydroxyethyl)thiamine diphosphate. Pyruvate + Thiamin diphosphate <=> 2-(alpha-Hydroxyethyl)thiamine diphosphate + CO2 (R00014, EC 1.2.4.1). Catalysed by pyruvate dehydrogenase E1 component subunit alpha: acoA (SCI_0939); pyruvate dehydrogenase E1 component subunit beta: acoB (SCI_0938).
2) 2-(alpha-Hydroxyethyl)thiamine diphosphate + Enzyme N6-(lipoyl)lysine <=> [Dihydrolipoyllysine-residue acetyltransferase] S-acetyldihydrolipoyllysine + Thiamin diphosphate (R03270, EC 1.2.4.1). Catalysed by pyruvate dehydrogenase E1 component subunit alpha: acoA; pyruvate dehydrogenase E1 component subunit beta: acoB.
3) [Dihydrolipoyllysine-residue acetyltransferase] S-acetyldihydrolipoyllysine => Acetyl-CoA + Enzyme N6-(dihydrolipoyl)lysine. Acetyl-CoA + Enzyme N6-(dihydrolipoyl)lysine <=> CoA + [Dihydrolipoyllysine-residue acetyltransferase] S-acetyldihydrolipoyllysine (R02569, EC 2.3.1.12). Catalysed by pyruvate dehydrogenase E2 component (dihydrolipoyllysine-residue acetyltransferase): acoC (SCI_0937).
Alternative to steps 1-3: Pyruvate => Acetyl-CoA. Pyruvate + CoA + NAD+ <=> Acetyl-CoA + CO2 + NADH + H+ (R00209, EC 1.2.1.104). Catalysed by pyruvate dehydrogenase E1 component subunit alpha: acoA; pyruvate dehydrogenase E1 component subunit beta: acoB; dihydrolipoyl dehydrogenase: acoL (SCI_0936); pyruvate dehydrogenase E2 component (dihydrolipoyllysine-residue acetyltransferase): acoC.
4) Enzyme N6-(dihydrolipoyl)lysine <=> Enzyme N6-(lipoyl)lysine. Enzyme N6-(dihydrolipoyl)lysine + NAD+ <=> Enzyme N6-(lipoyl)lysine + NADH + H+ (R07618, EC 1.8.1.4). Catalysed by dihydrolipoyl dehydrogenase: acoL.

Further reactions:
Dihydrolipoylprotein <=> Lipoylprotein. Dihydrolipoylprotein + NAD+ <=> Lipoylprotein + NADH + H+ (R03815, EC 1.8.1.4). Catalysed by dihydrolipoyl dehydrogenase: acoL.
(R)-Lipoate => Lipoyl-AMP. ATP + (R)-Lipoate <=> Diphosphate + Lipoyl-AMP (R07770, EC 6.3.1.20). Catalysed by lipoate---protein ligase: lplA (SCI_0935).
Octanoic acid => [Lipoyl-carrier protein E2]-N6-octanoyl-L-lysine. ATP + Octanoic acid + Lipoyl-carrier protein E2 <=> [Lipoyl-carrier protein E2]-N6-octanoyl-L-lysine + AMP + Diphosphate (R12429, EC 6.3.1.20). Catalysed by lipoate---protein ligase: lplA.
(R)-Lipoate => Lipoylprotein. ATP + (R)-Lipoate + Glycine cleavage system H <=> Lipoylprotein + AMP + Diphosphate (R12433, EC 6.3.1.20). Catalysed by lipoate---protein ligase: lplA.
Dihydrolipoate => Dihydrolipoyl-AMP. ATP + Dihydrolipoate <=> Dihydrolipoyl-AMP + Diphosphate (R12434). Catalysed by lipoate---protein ligase: lplA.
(R)-Lipoate => Enzyme N6-(lipoyl)lysine. ATP + (R)-Lipoate + Lipoyl-carrier protein E2 <=> Enzyme N6-(lipoyl)lysine + AMP + Diphosphate (R12449, EC 6.3.1.20). Catalysed by lipoate---protein ligase: lplA.

Modules complete in this genome:
Pyruvate oxidation, pyruvate => acetyl-CoA (M00307)
